Lactobacillus parabuchneri strain FAM21834 (Tjmoutinho/Lactobacillus): Amino sugar and nucleotide sugar metabolism
Organism: Lentilactobacillus parabuchneri
13 reactions and 13 genes.
The model file names no subsystems; reactions are grouped by the subsystem or pathway that their identifiers have in BiGG, VMH, KEGG or MetaCyc, so a group may be only a fragment of its pathway.

- CDPparatose <=> CDPtyvelose in the cytosol. CDP-3,6-dideoxy-D-glucose 2-epimerase (EC 5.1.3.10), encoded by 152331_._20_._peg_._1744.
- N-Acetyl-D-glucosamine 6-phosphate <=> N-Acetyl-D-glucosamine1-phosphate in the cytosol. N-Acetyl-D-glucosamine 1-phosphate 1,6-phosphomutase (EC 5.4.2.3), encoded by 152331_._20_._peg_._1710 or 152331_._20_._peg_._317.
- UTP + N-Acetyl-D-glucosamine1-phosphate <=> PPi + UDP-N-acetylglucosamine in the cytosol. UTP:N-acetyl-alpha-D-glucosamine-1-phosphate uridylyltransferase (EC 2.7.7.23), encoded by 152331_._20_._peg_._1796 and 152331_._20_._peg_._1796.
- H2O + UDP-N-acetylglucosamine => UDP + N-Acetyl-D-mannosamine in the cytosol. UDP-N-acetyl-D-glucosamine 2-epimerase (EC 3.2.1.183, 5.1.3.14), encoded by 152331_._20_._peg_._1744.
- UDP-N-acetylglucosamine <=> UDP-N-acetyl-D-galactosamine in the cytosol. UDP-N-acetyl-D-glucosamine 4-epimerase (EC 5.1.3.2, 5.1.3.7), encoded by 152331_._20_._peg_._1933.
- UDP-N-acetylglucosamine <=> UDP-N-acetyl-D-mannosamine in the cytosol. UDP-N-acetyl-D-glucosamine 2-epimerase (EC 5.1.3.14), encoded by 152331_._20_._peg_._1744.
- UDP-N-acetylglucosamine + Phosphoenolpyruvate <=> Phosphate + UDP-N-acetylglucosamine enolpyruvate in the cytosol. Phosphoenolpyruvate:UDP-N-acetyl-D-glucosamine 1-carboxyvinyl-transferase (EC 2.5.1.7), encoded by 152331_._20_._peg_._1806 or 152331_._20_._peg_._8.
- NADP + UDP-MurNAc <=> NADPH + H+ + UDP-N-acetylglucosamine enolpyruvate in the cytosol. UDP-N-acetylmuramate:NADP+ oxidoreductase (EC 1.1.1.158, 1.3.1.98), encoded by 152331_._20_._peg_._2014.
- H2O + N-Acetyl-D-glucosamine 6-phosphate <=> Acetate + D-Glucosamine phosphate in the cytosol. N-Acetyl-D-glucosamine-6-phosphate amidohydrolase (EC 3.5.1.25), encoded by 152331_._20_._peg_._1890.
- D-Glucosamine1-phosphate <=> D-Glucosamine phosphate in the cytosol. D-Glucosamine 1-phosphate 1,6-phosphomutase (EC 5.4.2.10), encoded by 152331_._20_._peg_._2020.
- UDP-glucose <=> H2O + UDP-4-oxo-6-deoxy-D-glucose in the cytosol. UDP-glucose 4,6-hydro-lyase (UDP-4-dehydro-6-deoxy-D-glucose-forming) (EC 4.2.1.76), encoded by 152331_._20_._peg_._242 or 152331_._20_._peg_._270.
- Acetyl-CoA + D-Glucosamine1-phosphate => CoA + H+ + N-Acetyl-D-glucosamine1-phosphate in the cytosol. Acetyl-CoA:D-glucosamine-1-phosphate N-acetyltransferase (EC 2.3.1.157), encoded by 152331_._20_._peg_._1796 and 152331_._20_._peg_._1796.
- ATP + D-Galacturonate <=> ADP + H+ + D-Galacturonate 1-phosphate in the cytosol. ATP:D-galacturonate 1-phosphotransferase (EC 2.7.1.44), encoded by 152331_._20_._peg_._2206.